Artificial reactions in Homo sapiens
Subsystem of ecModel (SysBioChalmers/EnzymeConstrained_humanModels), a genome-scale metabolic model of Homo sapiens. It holds 9 reactions.

reaction | equation | compartment | EC | gene rule | PMID
HMR_9725 | NADP+ [cytosol] + NADPH [nucleus] => NADP+ [nucleus] + NADPH [cytosol] | several | - | - | -
vitaminA | 11-cis-retinol [cytosol] + 18-hydroxy-all-trans-retinoate [cytosol] + 18-hydroxy-all-trans-retinoate [endoplasmic reticulum] + 4-hydroxyvitamin A1 [cytosol] + 4-hydroxyvitamin A1 [endoplasmic reticulum] + 4-OH-13-cis-retinal [cytosol] + 4-OH-13-cis-retinal [endoplasmic reticulum] + 4-OH-retinal [cytosol] + 4-OH-retinal [endoplasmic reticulum] + 4-oxo-13-cis-retinoate [endoplasmic reticulum] + 4-oxo-9-cis-retinal [cytosol] + 4-oxo-9-cis-retinal [endoplasmic reticulum] + 4-oxo-9-cis-retinoyl-beta-glucuronide [cytosol] + 4-oxo-9-cis-retinoyl-beta-glucuronide [endoplasmic reticulum] + 4-oxo-all-trans-retinoate [cytosol] + 4-oxo-all-trans-retinoate [endoplasmic reticulum] + 4-oxoretinol [cytosol] + 5,8-epoxy-13-cis-retinoate [cytosol] + 9-cis-retinol [cytosol] + N-retinylidene-N-retinylethanolamine [cytosol] => vitamin A derivatives [cytosol] | several | - | - | -
cofactors_vitamins | N6-(lipoyl)lysine [cytosol] + biotin [cytosol] + CoA [cytosol] + cobamide-coenzyme [mitochondria] + cytochrome-C [mitochondria] + FADH2 [cytosol] + L-carnitine [cytosol] + NADH [cytosol] + NADPH [cytosol] + riboflavin [cytosol] + tetrahydrobiopterin [cytosol] + THF [cytosol] + ubiquinol [mitochondria] + 0.1 vitamin A derivatives [cytosol] + 0.1 vitamin D derivatives [cytosol] + 0.1 vitamin E derivatives [cytosol] => cofactors and vitamins [cytosol] | several | - | - | -
biomass_components | alanine [cytosol] + arginine [cytosol] + asparagine [cytosol] + aspartate [cytosol] + cholesterol [cytosol] + cholesterol-ester pool [endoplasmic reticulum] + CL pool [cytosol] + cysteine [cytosol] + DNA [nucleus] + DNA-5-methylcytosine [nucleus] + glutamate [cytosol] + glutamine [cytosol] + glycine [cytosol] + histidine [cytosol] + isoleucine [cytosol] + leucine [cytosol] + lipid droplet [cytosol] + lysine [cytosol] + methionine [cytosol] + phenylalanine [cytosol] + phosphatidate-LD-TAG pool [cytosol] + PI pool [cytosol] + proline [cytosol] + RNA [cytosol] + serine [cytosol] + SM pool [cytosol] + threonine [cytosol] + tryptophan [cytosol] + tyrosine [cytosol] + valine [cytosol] + glycogen [cytosol] + cofactors and vitamins [cytosol] => biomass [cytosol] | several | - | - | -
vitaminD | 24-oxo-1alpha,23,25-trihydroxyvitamin D3 [cytosol] + 24-oxo-1alpha,23,25-trihydroxyvitamin D3 [mitochondria] + 25-hydroxyvitamin D3-26,23-lactone [cytosol] + 25-hydroxyvitamin D3-26,23-lactone [mitochondria] => vitamin D derivatives [cytosol] | several | - | - | -
vitaminE | 3-carboxy-alpha-chromanol + gamma-CEHC-glucuronide => vitamin E derivatives | cytosol | - | - | -
approx_phosphatidate | ATP + 0.1914 margaric acid + 0.1001 myristic acid + 0.0825 oleate + 1.0027 palmitate + 0.3868 pentadecylic acid + sn-glycerol-3-phosphate + 0.2365 stearate => AMP + PPi + phosphatidate | cytosol | - | - | -
biomass_HepG2 | 150 ATP [cytosol] + 0.04 cholesterol [cytosol] + 0.09 DNA [nucleus] + 150 H2O [cytosol] + 0.11 RNA [cytosol] + 0.02 glycogen [cytosol] + 0.05 fatty acid pool [cytosol] + 0.01 heparan sulfate [cytosol] + 0.557 metabolite pool [cytosol] + 0.12 phosphatidyl pool [cytosol] + 4.71 protein pool [cytosol] => 150 ADP [cytosol] + 150 Pi [cytosol] + biomass [cytosol] | several | - | - | -
(reversible) | NADP+ [nucleus] + NADPH [cytosol] => NADP+ [cytosol] + NADPH [nucleus] | several | - | - | -